One subsystem of AGORA2 Escherichia coli P02997067 6, a genome-scale metabolic model of Escherichia coli P02997067 6, version 2.01: 33 reactions and 42 genes.

- Water + Salicin 6-phosphate -> 2-(Hydroxymethyl)phenol + D-Glucose 6-phosphate in the cytosol. 6-phospho-beta-glucosidase (EC 3.2.1.86), encoded by ECP029970676_RS23880 or ECP029970676_RS19485 or ECP029970676_RS11875.
- D-Glucose 6-phosphate <-> beta-D-glucose 6-phosphate in the cytosol. alpha-D-Glucose 6-phosphate ketol-isomerase (EC 5.3.1.9), encoded by ECP029970676_RS25775.
- beta-D-glucose 6-phosphate <-> D-Fructose 6-phosphate in the cytosol. beta-D-Glucose 6-phosphate ketol-isomerase (EC 5.3.1.9), encoded by ECP029970676_RS25775.
- ATP + D-Fructose 6-phosphate -> ADP + D-Fructose 1,6-bisphosphate + proton in the cytosol. Phosphofructokinase (EC 2.7.1.11), encoded by 1116131.3.2481_23.peg or 1116131.3.4960_22.peg.
- D-Fructose 1,6-bisphosphate <-> Dihydroxyacetone phosphate + Glyceraldehyde 3-phosphate in the cytosol. Fructose-Bisphosphate Aldolase (EC 4.1.2.13), encoded by 1116131.3.2963_4.peg or 1116131.3.3885_5.peg.
- Dihydroxyacetone phosphate <-> Glyceraldehyde 3-phosphate in the cytosol. Triose-Phosphate Isomerase (EC 5.3.1.1), encoded by 1116131.3.4964_45.peg.
- Glyceraldehyde 3-phosphate + Nicotinamide adenine dinucleotide + hydrogenphosphate <-> 3-Phospho-D-glyceroyl phosphate + proton + Nicotinamide adenine dinucleotide - reduced in the cytosol. Glyceraldehyde-3-Phosphate Dehydrogenase (EC 1.2.1.12, 1.2.1.59), encoded by 1116131.3.1685_11.peg.
- 3-Phospho-D-glyceroyl phosphate + Water -> 3-Phospho-D-glycerate + proton + hydrogenphosphate in the cytosol. Acylphosphatase (EC 3.6.1.7), encoded by ECP029970676_RS07365.
- 3-Phospho-D-glycerate + ATP <-> 3-Phospho-D-glyceroyl phosphate + ADP in the cytosol. Phosphoglycerate Kinase (EC 2.7.2.3), encoded by 1116131.3.3886_30.peg.
- D-Glycerate 2-phosphate <-> 3-Phospho-D-glycerate in the cytosol. Phosphoglycerate Mutase (EC 5.4.2.1, 5.4.2.11, 5.4.2.12), encoded by 1116131.3.1751_33.peg or 1116131.3.4601_34.peg or 1116131.3.5527_33.peg.
- D-Fructose 1,6-bisphosphate + Water -> D-Fructose 6-phosphate + hydrogenphosphate in the cytosol. Fructose-Bisphosphatase (EC 3.1.3.11), encoded by 1116131.3.3895_10.peg or 1116131.3.4970_10.peg or 1116131.3.5288_8.peg.
- D-Glucose 6-phosphate <-> D-Fructose 6-phosphate in the cytosol. Glucose-6-Phosphate Isomerase (EC 5.3.1.9), encoded by 1116131.3.5073_27.peg.
- beta D-Glucose 1-phosphate <-> beta-D-glucose 6-phosphate in the cytosol. phosphoglucomutase (EC 5.4.2.2), encoded by ECP029970676_RS10365.
- D-Glucose 1-phosphate <-> D-Glucose 6-phosphate in the cytosol. Phosphoglucomutase (EC 5.4.2.2, 5.4.2.5, 5.4.2.8), encoded by ECP029970676_RS05800.
- Water + Salicin 6-phosphate -> 2-(Hydroxymethyl)phenol + beta-D-glucose 6-phosphate in the cytosol. Salicin 6 phosphate glucohydrolase (EC 3.2.1.86), encoded by ECP029970676_RS18460 or (ECP029970676_RS11875 or ECP029970676_RS19485 or ECP029970676_RS23880).
- Arbutin 6-phosphate + Water -> D-Glucose 6-phosphate + Hydroquinone in the cytosol. Arbutin 6-phosphate glucohydrolase (EC 3.2.1.86), encoded by ECP029970676_RS19485 or ECP029970676_RS11875 or ECP029970676_RS23880.
- Arbutin 6-phosphate + Water -> beta-D-glucose 6-phosphate + Hydroquinone in the cytosol. Arbutin 6-phosphate glucohydrolase (EC 3.2.1.86), encoded by ECP029970676_RS18460 or (ECP029970676_RS11875 or ECP029970676_RS19485 or ECP029970676_RS23880).
- Acetate + ATP + Coenzyme A -> Acetyl-CoA + AMP + Diphosphate in the cytosol. Acetyl Coenzyme A Synthetase (EC 6.2.1.1), encoded by ECP029970676_RS26015.
- S-Acetyldihydrolipoamide + Coenzyme A <-> Acetyl-CoA + dihydrolipoamide in the cytosol. pyruvate dehydrogenase (dihydrolipoamide) reversible (EC 2.3.1.12), encoded by ECP029970676_RS02880.
- dihydrolipoamide + Nicotinamide adenine dinucleotide -> proton + lipoamide + Nicotinamide adenine dinucleotide - reduced in the cytosol. pyruvate dehydrogenase (dihydrolipoamide dehydrogenase) (EC 1.8.1.4), encoded by ECP029970676_RS02885 or ECP029970676_RS02885 or ECP029970676_RS03745.
- Ethanol + Nicotinamide adenine dinucleotide <-> Acetaldehyde + proton + Nicotinamide adenine dinucleotide - reduced in the cytosol. alcohol dehydrogenase (ethanol) (EC 1.1.1.1, 1.1.1.71), encoded by ECP029970676_RS10895 or ECP029970676_RS23160 or ECP029970676_RS04020 or ECP029970676_RS27015 or ECP029970676_RS09945.
- 6-Phospho-beta-D-glucosyl-(1,4)-D-glucose + Water -> D-Glucose 6-phosphate + D-glucose in the cytosol. 6-phospho-beta-glucosidase (EC 3.2.1.86), encoded by ECP029970676_RS23880 or ECP029970676_RS11875 or ECP029970676_RS19485.
- beta D-glucose <-> D-glucose in the cytosol. aldose 1-epimerase (glucose), reversible (EC 5.1.3.3), encoded by ECP029970676_RS09015.
- ATP + D-glucose -> ADP + D-Glucose 6-phosphate + proton in the cytosol. Hexokinase (D-Glucose:ATP) (EC 2.7.1.1, 2.7.1.2), encoded by ECP029970676_RS16650.
- D-Glycerate 2-phosphate <-> Water + Phosphoenolpyruvate in the cytosol. Enolase (EC 4.2.1.11), encoded by 1116131.3.3700_3.peg.
- ADP + proton + Phosphoenolpyruvate -> ATP + Pyruvate in the cytosol. Pyruvate Kinase (EC 2.7.1.40), encoded by 1116131.3.2431_36.peg or 1116131.3.2647_36.peg.
- L-lactate + Nicotinamide adenine dinucleotide <-> proton + Nicotinamide adenine dinucleotide - reduced + Pyruvate in the cytosol. L-Lactate Dehydrogenase (EC 1.1.1.27), encoded by ECP029970676_RS23270.
- ATP + Water + Pyruvate -> AMP + 2 proton + Phosphoenolpyruvate + hydrogenphosphate in the cytosol. phosphoenolpyruvate synthase (EC 2.7.9.2), encoded by ECP029970676_RS12600.
- ATP + D-Fructose 1-phosphate -> ADP + D-Fructose 1,6-bisphosphate + proton in the cytosol. fructose-1-phosphate kinase (EC 2.7.1.56), encoded by unknown gene and ECP029970676_RS15525.
- D-Glucose 1-phosphate + Water -> D-glucose + hydrogenphosphate in the cytosol. Glucose-1-phosphatase, irreversible, encoded by ECP029970676_RS07540.
- ATP + D-Glucose 1-phosphate + proton -> ADP alpha-D-glucoside(2-) + Diphosphate in the cytosol. glucose-1-phosphate adenylyltransferase (EC 2.7.7.27), encoded by ECP029970676_RS22130 and unknown gene.
- ATP + beta D-glucose -> ADP + beta-D-glucose 6-phosphate + proton in the cytosol. ATPD-glucose 6-phosphotransferase (EC 2.7.1.1), encoded by ECP029970676_RS16650.
- ATP + D-Tagatose 6-phosphate -> ADP + proton + D-Tagatose 1,6-biphosphate in the cytosol. Phosphofructokinase (EC 2.7.1.11), encoded by (ECP029970676_RS15525 and unknown gene) or ECP029970676_RS25210.

Genes: ECP029970676_RS23880, ECP029970676_RS19485, ECP029970676_RS11875, ECP029970676_RS18460, ECP029970676_RS26015, ECP029970676_RS07365, ECP029970676_RS10895, ECP029970676_RS23160, ECP029970676_RS04020, ECP029970676_RS27015, ECP029970676_RS09945, 1116131.3.3700_3.peg, 1116131.3.2963_4.peg, 1116131.3.3885_5.peg, 1116131.3.3895_10.peg, 1116131.3.4970_10.peg, 1116131.3.5288_8.peg, ECP029970676_RS15525, ECP029970676_RS07540, ECP029970676_RS25775, ECP029970676_RS09015, 1116131.3.1685_11.peg, ECP029970676_RS22130, ECP029970676_RS16650, ECP029970676_RS23270, ECP029970676_RS02880, ECP029970676_RS02885, ECP029970676_RS03745, 1116131.3.2481_23.peg, 1116131.3.4960_22.peg, ECP029970676_RS25210, 1116131.3.5073_27.peg, 1116131.3.3886_30.peg, 1116131.3.1751_33.peg, 1116131.3.4601_34.peg, 1116131.3.5527_33.peg, ECP029970676_RS05800, ECP029970676_RS10365, ECP029970676_RS12600, 1116131.3.2431_36.peg, 1116131.3.2647_36.peg, 1116131.3.4964_45.peg

Subsystem: Glycolysis/gluconeogenesis